One subsystem of Faecalibacterium_prausnitzii (ChildrenGutMicrobialGEMs), a genome-scale metabolic model of Faecalibacterium prausnitzii: 7 reactions.

- O2 + L-Tryptophan → N-Formylkynurenine in the cytosol. L-tryptophan:oxygen 2,3-oxidoreductase (decyclizing) (EC 1.13.11.11), encoded by unknown gene. KEGG R00678.
- H2O + N-Formylkynurenine → H+ + Formate + L-Kynurenine in the cytosol. N-Formyl-L-kynurenine amidohydrolase (EC 3.5.1.9), encoded by unknown gene. KEGG R01959.
- H+ + NADPH + O2 + L-Kynurenine → H2O + NADP + 3-Hydroxy-L-kynurenine in the cytosol. L-Kynurenine,NADPH:oxygen oxidoreductase (3-hydroxylating) (EC 1.14.13.9), encoded by unknown gene. KEGG R01960.
- H2O + 3-Hydroxy-L-kynurenine → H+ + L-Alanine + 3-Hydroxyanthranilate in the cytosol. 3-Hydroxy-L-kynurenine hydrolase (EC 3.7.1.3), encoded by unknown gene. KEGG R02668.
- O2 + 3-Hydroxyanthranilate → H+ + 2-Amino-3-carboxymuconate semialdehyde in the cytosol. 3-Hydroxyanthranilate:oxygen 3,4-oxidoreductase (decyclizing) (EC 1.13.11.6), encoded by unknown gene. KEGG R02665.
- 2-Amino-3-carboxymuconate semialdehyde → H2O + Quinolinate in the cytosol. rxn02989, encoded by unknown gene. KEGG R04293.
- H2O + L-Kynurenine → H+ + L-Alanine + Anthranilate in the cytosol. L-Kynurenine hydrolase (EC 3.7.1.3), encoded by unknown gene. KEGG R00987.

Subsystem: Tryptophan metabolism